Pantothenate and CoA biosynthesis in Mahella australiensis 50-1 BON
Subsystem of KBase model GCF_000213255.1, a genome-scale metabolic model of Mahella australiensis 50-1 BON. It holds 11 reactions and 7 genes.
The model file names no subsystems; reactions are grouped by the subsystem or pathway that their identifiers have in BiGG, VMH, KEGG or MetaCyc, so a group may be only a fragment of its pathway.

1. CoA:apo-[acyl-carrier-protein] pantetheinephosphotransferase, EC 2.7.8.-, 2.7.8.7
   CoA + apo-ACP <-> Adenosine 3-5-bisphosphate + ACP  (cytosol)
   Genes: MAHAU_RS13010

2. ATP:pantothenate 4'-phosphotransferase, EC 2.7.1.33
   ATP + PAN <-> ADP + H+ + 4-phosphopantothenate  (cytosol)
   Genes: MAHAU_RS07295

3. (R)-4'-Phosphopantothenate:L-cysteine ligase, EC 6.3.2.5
   CTP + L-Cysteine + 4-phosphopantothenate -> PPi + CMP + 2 H+ + (R)-4'-Phosphopantothenoyl-L-cysteine  (cytosol)
   Genes: MAHAU_RS04885

4. N-[(R)-4'-Phosphopantothenoyl]-L-cysteine carboxy-lyase, EC 4.1.1.36
   H+ + (R)-4'-Phosphopantothenoyl-L-cysteine -> CO2 + Phosphopantetheine  (cytosol)
   Genes: MAHAU_RS04885

5. ATP:pantetheine-4'-phosphate adenylyltransferase, EC 2.7.7.3
   ATP + Phosphopantetheine <-> PPi + Dephospho-CoA  (cytosol)
   Genes: MAHAU_RS04970

6. ATP:dephospho-CoA 3'-phosphotransferase, EC 2.7.1.24
   ATP + Dephospho-CoA -> ADP + CoA + H+  (cytosol)
   Genes: MAHAU_RS05875

7. (R)-4'-Phosphopantothenate:L-cysteine ligase, EC 6.3.2.5, 6.3.2.51
   ATP + L-Cysteine + 4-phosphopantothenate -> PPi + AMP + 2 H+ + (R)-4'-Phosphopantothenoyl-L-cysteine  (cytosol)
   Genes: MAHAU_RS04885

8. (R)-Pantoate:NADP+ 2-oxidoreductase, EC 1.1.1.169
   NADP + Pantoate <-> NADPH + H+ + 2-Dehydropantoate  (cytosol)
   Genes: MAHAU_RS13775

9. 2,3-Dihydroxy-3-methylbutanoate:NADP+ oxidoreductase (isomerizing), EC 1.1.1.86
   NADPH + H+ + ALCTT <-> NADP + 2,3-Dihydroxy-isovalerate  (cytosol)
   Genes: MAHAU_RS13775

10. 2,3-Dihydroxy-3-methylbutanoate hydro-lyase, EC 4.2.1.9
   2,3-Dihydroxy-isovalerate -> H2O + 3-Methyl-2-oxobutanoate  (cytosol)
   Genes: MAHAU_RS01030

11. 5,10-Methylenetetrahydrofolate:3-methyl-2-oxobutanoate hydroxymethyltransferase, EC 2.1.2.11
   H2O + 3-Methyl-2-oxobutanoate + 5-10-Methylenetetrahydrofolate -> Tetrahydrofolate + 2-Dehydropantoate  (cytosol)

Genes: MAHAU_RS04885, MAHAU_RS01030, MAHAU_RS05875, MAHAU_RS04970, MAHAU_RS13010, MAHAU_RS07295, MAHAU_RS13775